One subsystem of KBase model GCF_000294775.2, a genome-scale metabolic model of Cytobacillus oceanisediminis 2691: 6 reactions and 18 genes.
The model file names no subsystems; reactions are grouped by the subsystem or pathway that their identifiers have in BiGG, VMH, KEGG or MetaCyc, so a group may be only a fragment of its pathway.

1. (R,R)-Butane-2,3-diol:NAD+ oxidoreductase, EC 1.1.1.4
   NAD + BDOH <=> NADH + H+ + ACTN  (cytosol)
   Genes: A361_RS16215
   KEGG R02946

2. Butanoyl-CoA:acetate CoA-transferase, EC 2.8.3.8
   Acetate + Butyryl-CoA <=> Acetyl-CoA + Butyrate  (cytosol)
   Genes: A361_RS18695 and A361_RS18690
   KEGG R01179

3. ATP:butanoate 1-phosphotransferase, EC 2.7.2.7
   ATP + Butyrate <=> ADP + Butanoylphosphate  (cytosol)
   Genes: A361_RS20110
   KEGG R01688

4. rxn02527, EC 1.1.1.-
   NADH + H+ + Butanal <=> NAD + n-Butanol  (cytosol)
   Genes: A361_RS23405
   KEGG R03544

5. (R)-Malate:NAD+ oxidoreductase (decarboxylating), EC 1.1.1.83
   NAD + D-Malate => NADH + CO2 + Pyruvate  (cytosol)
   Genes: A361_RS03035 and A361_RS25070 and A361_RS14555
   KEGG R00215

6. Acetoacetate:CoA ligase (AMP-forming), EC 6.2.1.16
   ATP + CoA + Acetoacetate => PPi + AMP + H+ + Acetoacetyl-CoA  (cytosol)
   Genes: A361_RS14320 and A361_RS04080 and A361_RS17770 and A361_RS11660 and A361_RS04715 and A361_RS21990 and A361_RS13040 and A361_RS13915 and A361_RS07080 and A361_RS17800
   KEGG R01357

Subsystem: Butanoate metabolism